Pathway: Carbon fixation pathways in prokaryotes - Leptolyngbya sp. O-77
KEGG pathway let00720
Organism: Leptolyngbya sp. O-77 (Prokaryotes > Bacteria > Cyanobacteriota > Leptolyngbya)
Projected from a reference pathway through KEGG orthologs, so not all of it need apply to this organism.
Class: Metabolism > Energy metabolism

Carbon fixation is an important pathway for autotrophs living in various environments. Plants and cyanobacteria fix CO2 as organic compounds using solar energy mainly by the reductive pentose phosphate cycle (also called Calvin cycle, Calvin-Benson cycle, or Calvin-Benson-Bassham cycle). There are, at least, five additional carbon fixation pathways known to exist in autotrophic bacteria and archaea, which differ in reducing compounds, energy source, and oxygen sensitivity of enzymes. (i) The reductive citric acid cycle (Arnon-Buchanan cycle) is found in microaerophiles and anaerobes, such as green sulfur bacteria. In one complete turn of this cycle, four molecules of CO2 are fixed by the enzymes that are sensitive to oxygen, resulting in the production of one molecule of oxaloacetate, which is itself an intermediate of the cycle. (ii) The reductive acetyl-CoA pathway (Wood-Ljungdahl pathway) is found in strictly anaerobic bacteria and archaea (Proteobacteria, Planctomycetes, Spirochaetes, and Euryarchaeota), some of which are methane-forming. A bifunctional enzyme, carbon monoxide dehydrogenase/acetyl-CoA synthase, catalyzes the reactions from CO2 to CO and from CO2 to a methyl group, and then to generate acetyl-CoA. (iii) The 3-hydroxypropionate bicycle is found in some green non-sulphur bacteria of the family Chloroflexaceae. In one complete turn of this bicycle, three molecules of bicarbonate are converted into one molecule of pyruvate. In addition, this bicycle provides the secondary benefit of useful intermediates for biosynthesis: acetyl-CoA, glyoxylate, and succinyl-CoA. (iv) The hydroxypropionate-hydroxybutyrate cycle is found in aerobic Crenarchaeota, Acidianus, Metallosphaera, and Sulfolobales. Some of the intermediates and the carboxylation reactions are the same as in the 3-hydroxypropionate bicycle. One complete turn of this cycle generates two molecules of acetyl-CoA, one of which is reutilized in the the cycle and the other is removed for cell material biosynthesis. (v) The dicarboxylate-hydroxybutyrate cycle was named after its intermediates: succinate (a kind of dicarboxylate) and hydroxybutyrate. This cycle has been found only in Ignicoccus hospitals, a strictly anaerobic hyperthermophilic archaea. Recent genome study suggests that this cycle may exist in Desulfurococcales (to which Ignicoccus belongs) and Thermoproteales (a taxon close to the origin of archaea). The first half of the cycle, from acetyl-CoA to succinate-CoA, corresponds to the reductive citric acid cycle and the latter half of the cycle, from succinate-CoA to two molecules of acetyl-CoA, corresponds to the hydroxypropionate-hydroxybutyrate cycle.

## Phosphate acetyltransferase-acetate kinase pathway, acetyl-CoA => acetate (module M00579, complete in this genome)
Step 1: Acetyl-CoA <=> Acetyl phosphate. Acetyl-CoA + Orthophosphate <=> CoA + Acetyl phosphate (R00230, EC 2.3.1.8). Catalysed by phosphate acetyltransferase: pta (O77CONTIG1_03187).
Step 2: Acetyl phosphate <=> Acetate. ATP + Acetate <=> ADP + Acetyl phosphate (R00315, EC 2.7.2.1). Catalysed by acetate kinase: ackA (O77CONTIG1_00347).

## Reductive citrate cycle (Arnon-Buchanan cycle) (module M00173, partly present)
Step 1: Acetyl-CoA => Pyruvate. Reaction R01196 or R10866. No gene is listed for this step.
Step 2: Pyruvate => Phosphoenolpyruvate. ATP + Pyruvate + H2O <=> AMP + Phosphoenolpyruvate + Orthophosphate (R00199, EC 2.7.9.2). Catalysed by pyruvate, water dikinase: cmdD_1 (O77CONTIG1_00825), ppsA_1 (O77CONTIG1_01279), ppsA_2 (O77CONTIG1_04144).
Step 3: Phosphoenolpyruvate => Oxaloacetate. Orthophosphate + Oxaloacetate <=> H2O + Phosphoenolpyruvate + CO2 (R00345, EC 4.1.1.31). Catalysed by phosphoenolpyruvate carboxylase: ppc (O77CONTIG1_00648).
Step 4: Oxaloacetate => (S)-Malate. (S)-Malate + NAD+ <=> Oxaloacetate + NADH + H+ (R00342, EC 1.1.1.37). Catalysed by malate dehydrogenase: mdh (O77CONTIG1_04010).
Step 5: (S)-Malate <=> Fumarate. Reaction R01082. No gene is listed for this step.
Step 6: Fumarate <=> Succinate. Quinone + Succinate <=> Hydroquinone + Fumarate (R02164, EC 1.3.5.1). Catalysed by succinate dehydrogenase flavoprotein subunit: sdhA (O77CONTIG1_01846); succinate dehydrogenase iron-sulfur subunit: sdhB (O77CONTIG1_01024); succinate dehydrogenase cytochrome b subunit: O77CONTIG1_02275.
Step 7: Succinate => Succinyl-CoA. ATP + Succinate + CoA <=> ADP + Orthophosphate + Succinyl-CoA (R00405, EC 6.2.1.5). Catalysed by succinyl-CoA synthetase alpha subunit: sucD (O77CONTIG1_02366); succinyl-CoA synthetase beta subunit: sucC (O77CONTIG1_02365).
Step 8: Succinyl-CoA => 2-Oxoglutarate. Reaction R01197. No gene is listed for this step.
Step 9: 2-Oxoglutarate => Isocitrate. Isocitrate + NADP+ <=> 2-Oxoglutarate + CO2 + NADPH + H+ (R00267, EC 1.1.1.42). Catalysed by isocitrate dehydrogenase: icd (O77CONTIG1_03703).
Step 10: Isocitrate => cis-Aconitate. Isocitrate <=> cis-Aconitate + H2O (R01900, EC 4.2.1.3). Catalysed by aconitate hydratase 2 / 2-methylisocitrate dehydratase: acnB (O77CONTIG1_00373).
Step 11: cis-Aconitate => Citrate. Citrate <=> cis-Aconitate + H2O (R01325, EC 4.2.1.3). Catalysed by aconitate hydratase 2 / 2-methylisocitrate dehydratase: acnB.
Step 12: Citrate => (3S)-Citryl-CoA. Reaction R01322. No gene is listed for this step.
Step 13: (3S)-Citryl-CoA => Oxaloacetate + Acetyl-CoA. Reaction R00354. No gene is listed for this step.

## Further reactions
* Acetyl-CoA => Malonyl-CoA. ATP + Acetyl-CoA + HCO3- <=> ADP + Orthophosphate + Malonyl-CoA (R00742, EC 6.4.1.2). Catalysed by acetyl-CoA carboxylase, biotin carboxylase subunit: accC (O77CONTIG1_00999); acetyl-CoA carboxylase carboxyl transferase subunit alpha: accA (O77CONTIG1_01308); acetyl-CoA carboxylase carboxyl transferase subunit beta: accD (O77CONTIG1_03461); acetyl-CoA carboxylase biotin carboxyl carrier protein: accB (O77CONTIG1_02439).
* 10-Formyltetrahydrofolate => 5,10-Methenyltetrahydrofolate. 5,10-Methenyltetrahydrofolate + H2O <=> 10-Formyltetrahydrofolate + H+ (R01655, EC 3.5.4.9). Catalysed by methylenetetrahydrofolate dehydrogenase (NADP+) / methenyltetrahydrofolate cyclohydrolase: folD (O77CONTIG1_01453).
* 5,10-Methenyltetrahydrofolate => 5,10-Methylenetetrahydrofolate. 5,10-Methylenetetrahydrofolate + NADP+ <=> 5,10-Methenyltetrahydrofolate + NADPH (R01220, EC 1.5.1.5). Catalysed by methylenetetrahydrofolate dehydrogenase (NADP+) / methenyltetrahydrofolate cyclohydrolase: folD.
* 5,10-Methylenetetrahydrofolate => 5-Methyltetrahydrofolate. 5-Methyltetrahydrofolate + NAD+ <=> 5,10-Methylenetetrahydrofolate + NADH + H+ (R07168, EC 1.5.1.54). Catalysed by methylenetetrahydrofolate reductase (NADH): yitJ (O77CONTIG1_00646).
* Acetate => Acetyl-CoA. ATP + Acetate + CoA <=> AMP + Diphosphate + Acetyl-CoA (R00235, EC 6.2.1.1). Catalysed by acetyl-CoA synthetase: acsA (O77CONTIG1_02492).

## Modules complete in this genome
* Phosphate acetyltransferase-acetate kinase pathway, acetyl-CoA => acetate (M00579)
